# Integrated stress response (ISR) signaling pathway - Streptomyces sp. SM17
KEGG pathway stsm04156
Organism: Streptomyces sp. SM17 (Prokaryotes > Bacteria > Actinomycetota > Streptomyces)
Derived from the reference map by orthology, which does not show that the pathway is active here.
Only part of this genome's gene assignments is listed here.
Class: Cellular Processes > Cell growth and death

Genes:
* groL (B9S66_10875): chaperonin GroEL [K04077; EC 5.6.1.7]
* groL (B9S66_17690): chaperonin GroEL [K04077; EC 5.6.1.7]
